ATP-driven transport in an organism or community that the file does not name
Subsystem of SRR9274953.asm1 (Gibbons-Lab/2021_microbiome_course_data), a genome-scale metabolic model of an organism or community that the file does not name. It holds 12 reactions and 16 genes.
The model file names no subsystems; reactions are grouped by the subsystem or pathway that their identifiers have in BiGG, VMH, KEGG or MetaCyc, so a group may be only a fragment of its pathway.

- L-Arginine [extracellular space] + ATP [cytosol] + H2O [cytosol] -> ADP [cytosol] + L-Arginine [cytosol] + H+ [cytosol] + Phosphate [cytosol]. L-arginine transport via ABC system (EC 3.6.3.21), encoded by k141_600_52 or k141_609_24 or k141_855_82 or k141_94_4 or (k141_855_82 and k141_94_5) or (k141_855_82 and k141_855_83 and k141_94_5). Rhea 29879, 29880; MetaNetX MNXR95952.
- L-Asparagine [extracellular space] + ATP [cytosol] + H2O [cytosol] -> ADP [cytosol] + L-Asparagine [cytosol] + H+ [cytosol] + Phosphate [cytosol]. L-asparagine transport via ABC system, encoded by k141_600_52 or k141_609_24 or k141_855_82 or k141_94_4. MetaNetX MNXR96065.
- ATP [cytosol] + Glycine [extracellular space] + H2O [cytosol] -> ADP [cytosol] + Glycine [cytosol] + H+ [cytosol] + Phosphate [cytosol]. Glycine transport via ABC system, encoded by k141_600_52 or k141_609_24 or k141_855_82 or k141_94_4. MetaNetX MNXR100367.
- ATP [cytosol] + H2O [cytosol] + L-Lysine [extracellular space] -> ADP [cytosol] + H+ [cytosol] + L-Lysine [cytosol] + Phosphate [cytosol]. L-lysine transport via ABC system (EC 3.6.3.21), encoded by k141_600_49 or k141_600_52 or k141_609_24 or k141_855_82 or k141_94_4. Rhea 29887, 29888; MetaNetX MNXR101265.
- ATP [cytosol] + H2O [cytosol] + Sodium [extracellular space] -> ADP [cytosol] + H+ [cytosol] + Sodium [cytosol] + Phosphate [cytosol]. NAabc, encoded by k141_298_48 or k141_507_54.
- ATP [cytosol] + H2O [cytosol] + Nitrate [extracellular space] -> ADP [cytosol] + H+ [cytosol] + Nitrate [cytosol] + Phosphate [cytosol]. NO3abc, encoded by k141_600_25.
- ATP [cytosol] + H2O [cytosol] + L-Phenylalanine [extracellular space] -> ADP [cytosol] + H+ [cytosol] + L-Phenylalanine [cytosol] + Phosphate [cytosol]. PHEabc, encoded by k141_600_52 or k141_609_24 or k141_855_82 or k141_94_4.
- ATP [cytosol] + H2O [cytosol] + Raffinose [extracellular space] -> ADP [cytosol] + H+ [cytosol] + Phosphate [cytosol] + Raffinose [cytosol]. Raffinose transport via ABC system (import), encoded by k141_298_10. MetaNetX MNXR103417.
- ATP [cytosol] + H2O [cytosol] + L-Serine [extracellular space] -> ADP [cytosol] + H+ [cytosol] + Phosphate [cytosol] + L-Serine [cytosol]. L-serine transport via ABC system, encoded by k141_600_52 or k141_609_24 or k141_855_82 or k141_94_4. MetaNetX MNXR104351.
- ATP [cytosol] + H2O [cytosol] + L-Threonine [extracellular space] -> ADP [cytosol] + H+ [cytosol] + Phosphate [cytosol] + L-Threonine [cytosol]. L-threonine transport via ABC system, encoded by k141_600_52 or k141_609_24 or k141_855_82 or k141_94_4 or (k141_189_2 and k141_298_94 and k141_298_95 and k141_298_96 and k141_298_97). MetaNetX MNXR104849.
- ATP [cytosol] + H2O [cytosol] + L-Tryptophan [extracellular space] -> ADP [cytosol] + H+ [cytosol] + Phosphate [cytosol] + L-Tryptophan [cytosol]. TRPabc, encoded by k141_600_52 or k141_609_24 or k141_855_82 or k141_94_4.
- ATP [cytosol] + H2O [cytosol] + L-Tyrosine [extracellular space] -> ADP [cytosol] + H+ [cytosol] + Phosphate [cytosol] + L-Tyrosine [cytosol]. TYRabc, encoded by k141_600_52 or k141_609_24 or k141_855_82 or k141_94_4.